C5-Branched dibasic acid metabolism - Bacillus sp. V3
KEGG pathway bacv00660
Organism: Bacillus sp. V3 (Prokaryotes > Bacteria > Bacilli > Bacillus)
Genes are placed on KEGG's reference pathway by orthology. The organism may not use every step.
Only part of this genome's gene assignments is listed here.
Class: Metabolism > Carbohydrate metabolism

Isoleucine biosynthesis, pyruvate => 2-oxobutanoate (module M00535, partly present):
(1) Pyruvate => (R)-2-Methylmalate. Reaction R07399.
(2) (R)-2-Methylmalate <=> 2-Methylmaleate. (R)-2-Methylmalate <=> 2-Methylmaleate + H2O (R03896, EC 4.2.1.35). Catalysed by 3-isopropylmalate/(R)-2-methylmalate dehydratase large subunit: leuC (I7V34_19090), leuC (I7V34_21305); 3-isopropylmalate/(R)-2-methylmalate dehydratase small subunit: leuD (I7V34_19095), leuD (I7V34_21310).
(3) 2-Methylmaleate <=> D-erythro-3-Methylmalate. 2-Methylmaleate + H2O <=> D-erythro-3-Methylmalate (R03898, EC 4.2.1.35). Catalysed by 3-isopropylmalate/(R)-2-methylmalate dehydratase large subunit: leuC; 3-isopropylmalate/(R)-2-methylmalate dehydratase small subunit: leuD.
(4) D-erythro-3-Methylmalate <=> 2-Oxobutanoate. 2-Oxobutanoate + CO2 + NADH + H+ <=> D-erythro-3-Methylmalate + NAD+ (R00994, EC 1.1.1.85). Catalysed by 3-isopropylmalate dehydrogenase: leuB (I7V34_19085).

Further reactions:
Pyruvate => (S)-2-Acetolactate. (S)-2-Acetolactate + CO2 <=> 2 Pyruvate (R00226, EC 2.2.1.6). Catalysed by acetolactate synthase I/II/III large subunit: ilvB (I7V34_19065); acetolactate synthase I/III small subunit: ilvN (I7V34_19070).
Itaconate <=> Itaconyl-CoA. ATP + Itaconate + CoA <=> ADP + Orthophosphate + Itaconyl-CoA (R02404, EC 6.2.1.5). Catalysed by succinyl-CoA synthetase alpha subunit: sucD (I7V34_03810); succinyl-CoA synthetase beta subunit: sucC (I7V34_03805).
